Citric Acid Cycle in an organism or community that the file does not name
Subsystem of iEZ481_2024 (JuBiotech/Supplement_to_Heinzel_et_al._MaxEnt_2024), a genome-scale metabolic model of an organism or community that the file does not name. It holds 10 reactions and 9 genes.

1. gltA
   h2o + accoa + oaa => coa + cit  (cytoplasm)
   Genes: gltA

2. acnA
   cit <=> h2o + acn  (cytoplasm)
   Genes: acn

3. acnB
   h2o + acn <=> icit  (cytoplasm)
   Genes: acn

4. icd
   nadp + icit <=> h + nadph + co2 + akg  (cytoplasm)
   Genes: icd

5. odhA
   nad + coa + akg => h + nadh + co2 + succoa  (cytoplasm)
   Genes: odhA

6. sucD
   3 h + adp + pi + succoa => atp + coa + suc  (cytoplasm)
   Genes: sucD

7. sdhCAB
   2 h [extracellular] + q8 [cytoplasm] + suc [cytoplasm] <=> 2 h [cytoplasm] + q8h2 [cytoplasm] + fum [cytoplasm]
   Genes: sdhCAB

8. fumC
   h2o + fum <=> mal-L  (cytoplasm)
   Genes: fumC

9. mqo
   mal-L + q8 => q8h2 + oaa  (cytoplasm)
   Genes: mqo

10. mdh
   h + nadh + oaa => nad + mal-L  (cytoplasm)
   Genes: mdh